Path2Models BMID000000140361: Purine metabolism
Organism: Leptospira interrogans serogroup Icterohaemorrhagiae serovar copenhageni (strain Fiocruz L1-130)
77 reactions and 104 genes.
The model assigns no subsystems; reactions are grouped by the KEGG pathway of their KEGG reaction, so a group may be only a fragment of its pathway. Arrows are two-way because the pipeline did not curate directions.

1. ATP:pyruvate 2-O-phosphotransferase (MNXR4545_i), EC 2.7.1.40
   pyruvate + ATP ⇌ H(+) + ADP + phosphoenolpyruvate  (intracellular)
   Genes: pyk or pyk or LIC_RS17115 or MetaCyc_GHQI_3750_MONOMER or MetaCyc_GHQI_1131_MONOMER

2. GTP:pyruvate 2-O-phosphotransferase (MNXR59149_i), EC 2.7.1.40
   H(+) + pyruvate + GTP ⇌ H(+) + GDP(2-) + phosphoenolpyruvate  (intracellular)
   Genes: pyk or pyk or LIC_RS17115

3. 2'-Deoxyguanosine 5'-diphosphate:oxidized-thioredoxin 2'-oxidoreductase (MNXR55888_i), EC 1.17.4.1
   thioredoxin + GDP(2-) ⇌ thioredoxin disulfide + H2O + dGDP  (intracellular)
   Genes: LIC_RS08125

4. ATP:dGDP phosphotransferase (MNXR55762_i), EC 2.7.4.6
   H(+) + ATP + dGDP ⇌ dGTP(3-) + ADP  (intracellular)
   Genes: LIC_RS17115 or pyk or pyk or MetaCyc_GHQI_3317_MONOMER

5. Deoxyguanosine 5'-triphosphate:DNA deoxynucleotidyltransferase (DNA-directed) (MNXR14583_i), EC 2.7.7.7
   diphosphate(3-) + DNA ⇌ dGTP(3-) + DNA  (intracellular)
   Genes: dnaN or holA or dnaE or polA or dnaX or LIC_RS17975

6. dGTP triphosphohydrolase (MNXR3905_i), EC 3.1.5.1
   H2O + dGTP(3-) ⇌ H(+) + triphosphate(4-) + 2'-deoxyguanosine  (intracellular)
   Genes: LIC_RS08500 or MetaCyc_GHQI_1659_MONOMER

7. 2'-Deoxyguanosine 5'-monophosphate phosphohydrolase (MNXR3881_i), EC 3.1.3.2, 3.1.3.31, 3.1.3.5, 3.1.3.6, 3.6.1.11
   H2O + dGMP(2-) ⇌ 2'-deoxyguanosine + phosphate  (intracellular)
   Genes: surE

8. ATP:deoxyguanosine 5'-phosphotransferase (MNXR1527_i), EC 2.7.1.113, 2.7.1.74
   H(+) + dGMP(2-) + ADP ⇌ ATP + 2'-deoxyguanosine  (intracellular)
   Genes: surE

9. Deoxyguanosine:orthophosphate ribosyltransferase (MNXR4525_i), EC 2.4.2.1, 2.4.2.4
   guanine + 2-deoxy-alpha-D-ribose 1-phosphate(2-) ⇌ 2'-deoxyguanosine + phosphate  (intracellular)

10. 2'-Deoxyguanosine 5'-triphosphate diphosphohydrolase (MNXR3894_i), EC 3.5.4.25, 3.6.1.-, 3.6.1.19, 3.6.1.23, 3.6.1.55, 3.6.1.56
   H2O + dGTP(3-) ⇌ H(+) + diphosphate(3-) + dGMP(2-)  (intracellular)
   Genes: rdgB

11. 5-phosphoribosylamine:diphosphate phospho-alpha-D-ribosyltransferase (glutamate-amidating) (MNXR55597_i), EC 2.4.2.14
   H2O + L-glutamine zwitterion + 5-phosphoribosyl diphosphate ⇌ diphosphate(3-) + 5-phosphonato-D-ribosylaminium(1-) + L-glutamate  (intracellular)
   Genes: purF or MetaCyc_GHQI_3253_MONOMER

12. Xanthosine-5'-phosphate:L-glutamine amido-ligase (AMP-forming) (MNXR32727_i), EC 6.3.4.1, 6.3.5.2
   H2O + 5'-xanthylate(2-) + ATP + L-glutamine zwitterion ⇌ 2 H(+) + diphosphate(3-) + GMP(3-) + AMP + L-glutamate  (intracellular)
   Genes: guaA or MetaCyc_GHQI_589_MONOMER or MetaCyc_GHQI_1941_MONOMER or MetaCyc_GHQI_1827_MONOMER

13. 5'-Phosphoribosylformylglycinamide:L-glutamine amido-ligase (ADP-forming) (MNXR55855_i), EC 6.3.5.3
   H2O + ATP + L-glutamine zwitterion + N(2)-formyl-N(1)-(5-phospho-D-ribosyl)glycinamide(2-) ⇌ H(+) + 2-(Formamido)-N1-(5-prime-phosphoribosyl)acetamidine + ADP + L-glutamate + phosphate  (intracellular)
   Genes: purS or purQ or purL or MetaCyc_GHQI_682_MONOMER or MetaCyc_GHQI_2395_MONOMER

14. 2-(Formamido)-N1-(5-phosphoribosyl)acetamidine cyclo-ligase (ADP-forming) (MNXR55853_i), EC 6.3.3.1
   H(+) + ATP + 2-(Formamido)-N1-(5-prime-phosphoribosyl)acetamidine ⇌ H(+) + 5-amino-1-(5-phosphonato-D-ribosyl)imidazol-3-ium + ADP + phosphate  (intracellular)
   Genes: purM or MetaCyc_GHQI_1122_MONOMER

15. 5-amino-1-(5-phospho-D-ribosyl)imidazole:carbon-dioxide ligase (ADP-forming) (MNXR590_i), EC 6.3.4.18
   2 H(+) + 5-carboxylatoamino-1-(5-O-phosphonato-D-ribosyl)imidazole(3-) + ADP + phosphate ⇌ ATP + 5-amino-1-(5-phosphonato-D-ribosyl)imidazol-3-ium + bicarbonate  (intracellular)
   Genes: LIC_RS11715 or MetaCyc_GHQI_2287_MONOMER

16. 1-(5-phospho-D-ribosyl)-5-amino-4-imidazolecarboxylate carboxy-lyase (MNXR592_i), EC 4.1.1.21
   2 H(+) + 5-amino-1-(5-phosphonato-D-ribosyl)imidazole-4-carboxylate ⇌ CO(2) + 5-amino-1-(5-phosphonato-D-ribosyl)imidazol-3-ium  (intracellular)
   Genes: MetaCyc_GHQI_2286_MONOMER or MetaCyc_GHQI_2287_MONOMER

17. ATP:carbamate phosphotransferase (MNXR1064_i), EC 2.7.2.2
   2 H(+) + carbamoyl phosphate(2-) + ADP ⇌ CO(2) + NH4(+) + ATP  (intracellular)

18. Deoxyadenosine aminohydrolase (MNXR1403_i), EC 3.5.4.17, 3.5.4.4
   H(+) + H2O + 2'-deoxyadenosine ⇌ NH4(+) + 2'-deoxyinosine  (intracellular)
   Genes: add or MetaCyc_GHQI_458_MONOMER

19. Deoxyinosine:orthophosphate ribosyltransferase (MNXR4527_i), EC 2.4.2.1, 2.4.2.4
   hypoxanthine + 2-deoxy-alpha-D-ribose 1-phosphate(2-) ⇌ phosphate + 2'-deoxyinosine  (intracellular)

20. Adenosine aminohydrolase (MNXR466_i), EC 3.5.4.4
   H(+) + H2O + adenosine ⇌ NH4(+) + inosine  (intracellular)
   Genes: add or MetaCyc_GHQI_458_MONOMER

21. Inosine 5'-monophosphate phosphohydrolase (MNXR3873_i), EC 3.1.3.1, 3.1.3.31, 3.1.3.5
   inosine + phosphate ⇌ IMP(2-) + H2O  (intracellular)
   Genes: surE

22. IMP:L-aspartate ligase (GDP-forming) (MNXR54990_i), EC 6.3.4.4
   H(+) + IMP(2-) + L-aspartate(1-) + GTP ⇌ 2 H(+) + GDP(2-) + N(6)-(1,2-dicarboxylatoethyl)-AMP(4-) + phosphate  (intracellular)
   Genes: LIC_RS13145 or MetaCyc_GHQI_2558_MONOMER

23. N6-(1,2-dicarboxyethyl)AMP AMP-lyase (fumarate-forming) (MNXR514_i), EC 4.3.2.2
   AMP + fumarate(2-) ⇌ N(6)-(1,2-dicarboxylatoethyl)-AMP(4-)  (intracellular)
   Genes: purB or MetaCyc_GHQI_1016_MONOMER

24. polyribonucleotide:phosphate guanylyltransferase (MNXR59154_i), EC 2.7.7.8
   A 3'-phosphopolynucleotide + phosphate ⇌ GDP(2-) + A 3'-phosphopolynucleotide  (intracellular)
   Genes: pnp

25. polyribonucleotide:phosphate adenylyltransferase (MNXR59152_i), EC 2.7.7.8
   A 3'-phosphopolynucleotide + phosphate ⇌ A 3'-phosphopolynucleotide + ADP  (intracellular)
   Genes: pnp

26. ATP:polynucleotide adenylyltransferase (MNXR59150_i), EC 2.7.7.19, 2.7.7.48, 2.7.7.6
   ATP + A 3'-phosphopolynucleotide ⇌ diphosphate(3-) + A 3'-phosphopolynucleotide  (intracellular)
   Genes: rpoB or rpoC or LIC_RS14615

27. GTP:RNA guanylyltransferase (DNA-directed) (MNXR59156_i), EC 2.7.7.48, 2.7.7.6
   A 3'-phosphopolynucleotide + GTP ⇌ diphosphate(3-) + A 3'-phosphopolynucleotide  (intracellular)
   Genes: rpoB or rpoC or LIC_RS14615

28. ATP diphosphate-lyase (cyclizing; 3',5'-cyclic-AMP-forming) (MNXR485_i), EC 4.6.1.1
   ATP ⇌ diphosphate(3-) + 3',5'-cyclic AMP(1-)  (intracellular)
   Genes: LIC_RS04440 or LIC_RS05655 or LIC_RS06165 or LIC_RS06885 or LIC_RS07365 or LIC_RS12830 or LIC_RS13305 or LIC_RS13675 or LIC_RS15455 or LIC_RS15815 or LIC_RS16465 or LIC_RS18370 or LIC_RS18465 or MetaCyc_GHQI_3559_MONOMER or MetaCyc_GHQI_3578_MONOMER or MetaCyc_GHQI_24_MONOMER or MetaCyc_GHQI_244_MONOMER or MetaCyc_GHQI_862_MONOMER or MetaCyc_GHQI_900_MONOMER or MetaCyc_GHQI_901_MONOMER or MetaCyc_GHQI_1094_MONOMER or MetaCyc_GHQI_1196_MONOMER or MetaCyc_GHQI_1341_MONOMER or MetaCyc_GHQI_1435_MONOMER or MetaCyc_GHQI_2321_MONOMER or MetaCyc_GHQI_2499_MONOMER or MetaCyc_GHQI_2591_MONOMER or MetaCyc_GHQI_2663_MONOMER or MetaCyc_GHQI_2995_MONOMER or MetaCyc_GHQI_3063_MONOMER or MetaCyc_GHQI_3192_MONOMER

29. Deoxyadenosine 5'-triphosphate:DNA deoxynucleotidyltransferase (DNA-directed) (MNXR14582_i), EC 2.7.7.7
   diphosphate(3-) + DNA ⇌ dATP + DNA  (intracellular)
   Genes: dnaN or holA or dnaE or polA or dnaX or LIC_RS17975

30. ATP:dADP phosphotransferase (MNXR55765_i), EC 2.7.4.6
   ATP + dADP ⇌ dATP + ADP  (intracellular)
   Genes: LIC_RS17115 or pyk or pyk or MetaCyc_GHQI_3317_MONOMER

31. dATP:pyruvate 2-O-phosphotransferase (MNXR59224_i), EC 2.7.1.40
   pyruvate + dATP ⇌ H(+) + dADP + phosphoenolpyruvate  (intracellular)
   Genes: pyk or pyk or LIC_RS17115

32. 2'-Deoxyadenosine 5'-diphosphate:oxidized-thioredoxin 2'-oxidoreductase (MNXR55886_i), EC 1.17.4.1
   thioredoxin + ADP ⇌ thioredoxin disulfide + H2O + dADP  (intracellular)
   Genes: LIC_RS08125 or MetaCyc_GHQI_1584_MONOMER

33. ATP:dAMP phosphotransferase (MNXR55198_i), EC 2.7.4.11, 2.7.4.3
   dADP + ADP ⇌ ATP + dAMP  (intracellular)
   Genes: LIC_RS14645

34. 2'-Deoxyadenosine 5'-monophosphate phosphohydrolase (MNXR3879_i), EC 3.1.3.5
   H2O + dAMP ⇌ 2'-deoxyadenosine + phosphate  (intracellular)
   Genes: surE

35. ATP:deoxyadenosine 5'-phosphotransferase (MNXR1405_i), EC 2.7.1.74, 2.7.1.76
   H(+) + dAMP + ADP ⇌ ATP + 2'-deoxyadenosine  (intracellular)
   Genes: surE

36. Deoxyadenosine:orthophosphate ribosyltransferase (MNXR4523_i), EC 2.4.2.1, 2.4.2.4
   adenine + 2-deoxy-alpha-D-ribose 1-phosphate(2-) ⇌ 2'-deoxyadenosine + phosphate  (intracellular)

37. dGTP:pyruvate 2-O-phosphotransferase (MNXR59293_i), EC 2.7.1.40
   pyruvate + dGTP(3-) ⇌ H(+) + dGDP + phosphoenolpyruvate  (intracellular)
   Genes: pyk or pyk or LIC_RS17115

38. AMP:diphosphate phospho-D-ribosyltransferase (MNXR54984_i), EC 2.4.2.7, 2.4.2.8
   adenine + 5-phosphoribosyl diphosphate ⇌ diphosphate(3-) + AMP  (intracellular)
   Genes: LIC_RS18715 or MetaCyc_GHQI_3626_MONOMER

39. Xanthosine-5'-phosphate:ammonia ligase (AMP-forming) (MNXR2788_i), EC 6.3.4.1, 6.3.5.2
   2 H(+) + diphosphate(3-) + GMP(3-) + AMP ⇌ NH4(+) + 5'-xanthylate(2-) + ATP  (intracellular)
   Genes: guaA or MetaCyc_GHQI_1941_MONOMER

40. IMP:NAD+ oxidoreductase (MNXR3100_i), EC 1.1.1.205
   H(+) + NADH(2-) + 5'-xanthylate(2-) ⇌ IMP(2-) + H2O + NAD(+)  (intracellular)
   Genes: guaB or MetaCyc_GHQI_1915_MONOMER

41. IMP:diphosphate phospho-D-ribosyltransferase (MNXR55640_i), EC 2.4.2.8
   hypoxanthine + 5-phosphoribosyl diphosphate ⇌ diphosphate(3-) + IMP(2-)  (intracellular)
   Genes: hpt

42. Inosine 5'-triphosphate pyrophosphohydrolase (MNXR3904_i), EC 3.6.1.-, 3.6.1.19, 3.6.1.8
   H2O + ITP(3-) ⇌ H(+) + diphosphate(3-) + IMP(2-)  (intracellular)
   Genes: rdgB

43. IMP 1,2-hydrolase (decyclizing) (MNXR3099_i), EC 2.1.2.3, 3.5.4.10
   IMP(2-) + H2O ⇌ 5-formamido-1-(5-phospho-D-ribosyl)imidazole-4-carboxamide(2-)  (intracellular)
   Genes: purH or MetaCyc_GHQI_1651_MONOMER

44. 10-Formyltetrahydrofolate:5'-phosphoribosyl-5-amino-4-imidazolecarboxamide formyltransferase (MNXR588_i), EC 2.1.2.3
   10-formyltetrahydrofolate(2-) + 5-amino-1-(5-phospho-D-ribosyl)imidazole-4-carboxamide(2-) ⇌ 5-formamido-1-(5-phospho-D-ribosyl)imidazole-4-carboxamide(2-) + (6S)-5,6,7,8-tetrahydrofolate  (intracellular)
   Genes: purH or purN or purT or MetaCyc_GHQI_1651_MONOMER

45. 5-formaminoimidazole-4-carboxamide-1-beta-D-ribofuranosyl 5'-monophosphate synthetase (MNXR589_i), EC 6.3.4.-
   ATP + 5-amino-1-(5-phospho-D-ribosyl)imidazole-4-carboxamide(2-) + formate ⇌ 5-formamido-1-(5-phospho-D-ribosyl)imidazole-4-carboxamide(2-) + ADP + phosphate  (intracellular)
   Genes: purH

46. 10-Formyltetrahydrofolate:5'-phosphoribosylglycinamide formyltransferase (MNXR2551_i), EC 2.1.2.2
   H(+) + N(2)-formyl-N(1)-(5-phospho-D-ribosyl)glycinamide(2-) + (6S)-5,6,7,8-tetrahydrofolate ⇌ 10-formyltetrahydrofolate(2-) + N(1)-(5-phospho-D-ribosyl)glycinamide(1-)  (intracellular)
   Genes: purN or purT or purH or MetaCyc_GHQI_1652_MONOMER

47. 5-Phospho-D-ribosylamine:glycine ligase (ADP-forming) (MNXR4421_i), EC 6.3.4.13
   H(+) + N(1)-(5-phospho-D-ribosyl)glycinamide(1-) + ADP + phosphate ⇌ glycine + ATP + 5-phosphonato-D-ribosylaminium(1-)  (intracellular)
   Genes: purD or MetaCyc_GHQI_471_MONOMER

48. 5'-Inosinate phosphoribohydrolase (MNXR56494_i), EC 3.2.2.12
   hypoxanthine + D-ribose 5-phosphate ⇌ IMP(2-) + H2O  (intracellular)
   Genes: hpt

49. XMP:pyrophosphate phosphoribosyltransferase (MNXR56050_i), EC 2.4.2.22, 2.4.2.8
   9H-xanthine + 5-phosphoribosyl diphosphate ⇌ diphosphate(3-) + 5'-xanthylate(2-)  (intracellular)
   Genes: hpt

50. GMP:diphosphate 5-phospho-alpha-D-ribosyltransferase (MNXR55611_i), EC 2.4.2.22, 2.4.2.7, 2.4.2.8
   guanine + 5-phosphoribosyl diphosphate ⇌ diphosphate(3-) + GMP(3-)  (intracellular)
   Genes: hpt or LIC_RS18715

51. Guanosine 5'-monophosphate phosphohydrolase (MNXR3882_i), EC 3.1.3.1, 3.1.3.2, 3.1.3.25, 3.1.3.31, 3.1.3.5, 3.1.3.6, 3.6.1.11
   guanosine + phosphate ⇌ GMP(3-) + H2O  (intracellular)
   Genes: surE

52. GTP diphosphohydrolase (diphosphate-forming) (MNXR3897_i), EC 3.5.4.25, 3.6.1.19, 3.6.1.55, 3.6.1.8, 3.6.1.9
   H2O + GTP ⇌ H(+) + diphosphate(3-) + GMP(3-)  (intracellular)
   Genes: rdgB

53. ATP:GMP phosphotransferase (MNXR55568_i), EC 2.7.4.8
   H(+) + GMP(3-) + ATP ⇌ GDP(2-) + ADP  (intracellular)

54. ATP:GDP phosphotransferase (MNXR55757_i), EC 2.7.4.6, 2.7.4.8
   H(+) + GTP + ADP ⇌ ATP + GDP(2-)  (intracellular)
   Genes: LIC_RS17115 or pyk or pyk or MetaCyc_GHQI_3317_MONOMER

55. GTP phosphohydrolase (MNXR55786_i), EC 3.6.1.15, 3.6.1.3, 3.6.1.5, 3.6.5.-, 3.6.5.1, 3.6.5.2, 3.6.5.3, 3.6.5.4, 3.6.5.5, 3.6.5.6, 3.6.5.n1
   H(+) + H2O + GTP ⇌ H(+) + GDP(2-) + phosphate  (intracellular)
   Genes: MetaCyc_GHQI_2866_MONOMER or MetaCyc_GHQI_2765_MONOMER

56. ATP:sulfate adenylyltransferase (MNXR4764_i), EC 2.7.7.4
   H(+) + ATP + sulfate ⇌ diphosphate(3-) + adenosine 5'-phosphosulfate  (intracellular)
   Genes: LIC_RS17340 or cysD or MetaCyc_GHQI_3361_MONOMER or MetaCyc_GHQI_3362_MONOMER

57. ATP:adenylylsulfate 3'-phosphotransferase (MNXR513_i), EC 2.7.1.25
   H(+) + 3'-phosphoadenosine-5'-phosphosulfate + ADP ⇌ adenosine 5'-phosphosulfate + ATP  (intracellular)
   Genes: MetaCyc_GHQI_3361_MONOMER

58. XTP pyrophosphohydrolase (MNXR3896_i), EC 3.6.1.-, 3.6.1.19
   H(+) + diphosphate(3-) + 5'-xanthylate(2-) ⇌ XTP(3-) + H2O  (intracellular)
   Genes: rdgB

59. 2'-Deoxyinosine-5'-triphosphate pyrophosphohydrolase (MNXR55792_i), EC 3.6.1.-, 3.6.1.19
   dITP + H2O ⇌ H(+) + diphosphate(3-) + dIMP  (intracellular)
   Genes: rdgB

60. GTP diphosphate-lyase (cyclizing; 3',5'-cyclic-GMP-forming) (MNXR2843_i), EC 4.6.1.1, 4.6.1.2
   diphosphate(3-) + 3',5'-cyclic GMP(1-) ⇌ GTP  (intracellular)
   Genes: LIC_RS04440 or LIC_RS05655 or LIC_RS06165 or LIC_RS06885 or LIC_RS07365 or LIC_RS12830 or LIC_RS13305 or LIC_RS13675 or LIC_RS15455 or LIC_RS15815 or LIC_RS16465 or LIC_RS18370 or LIC_RS18465 or MetaCyc_GHQI_3559_MONOMER or MetaCyc_GHQI_3578_MONOMER or MetaCyc_GHQI_24_MONOMER or MetaCyc_GHQI_244_MONOMER or MetaCyc_GHQI_862_MONOMER or MetaCyc_GHQI_900_MONOMER or MetaCyc_GHQI_901_MONOMER or MetaCyc_GHQI_1094_MONOMER or MetaCyc_GHQI_1196_MONOMER or MetaCyc_GHQI_1341_MONOMER or MetaCyc_GHQI_1435_MONOMER or MetaCyc_GHQI_2321_MONOMER or MetaCyc_GHQI_2499_MONOMER or MetaCyc_GHQI_2591_MONOMER or MetaCyc_GHQI_2663_MONOMER or MetaCyc_GHQI_2995_MONOMER or MetaCyc_GHQI_3063_MONOMER or MetaCyc_GHQI_3192_MONOMER

61. 1-(5'-Phosphoribosyl)-5-amino-4-imidazolecarboxamide:pyrophosphate phosphoribosyltransferase (MNXR54985_i), EC 2.4.2.7
   5-phosphoribosyl diphosphate + 5-amino-4-imidazolecarboxyamide ⇌ diphosphate(3-) + 5-amino-1-(5-phospho-D-ribosyl)imidazole-4-carboxamide(2-)  (intracellular)
   Genes: LIC_RS18715

62. 1-(5'-Phosphoribosyl)-5-amino-4-(N-succinocarboxamide)-imidazole AMP-lyase (MNXR515_i), EC 4.3.2.2
   (2S)-2-[5-amino-1-(5-O-phosphonato-beta-D-ribosyl)imidazole-4-carboxamido]succinate ⇌ 5-amino-1-(5-phospho-D-ribosyl)imidazole-4-carboxamide(2-) + fumarate(2-)  (intracellular)
   Genes: purB or MetaCyc_GHQI_1016_MONOMER

63. Xanthosine 5'-phosphate phosphohydrolase (MNXR3872_i), EC 3.1.3.5
   H2O + 5'-xanthylate(2-) ⇌ xanthosine + phosphate  (intracellular)
   Genes: surE

64. ATP:D-ribose-5-phosphate diphosphotransferase (MNXR55861_i), EC 2.7.6.1
   H(+) + AMP + 5-phosphoribosyl diphosphate ⇌ ATP + D-ribose 5-phosphate  (intracellular)
   Genes: LIC_RS02240 or MetaCyc_GHQI_428_MONOMER

65. 1-(5-Phosphoribosyl)-5-amino-4-carboxyimidazole:L-aspartate ligase (ADP-forming) (MNXR4425_i), EC 6.3.2.6
   H(+) + (2S)-2-[5-amino-1-(5-O-phosphonato-beta-D-ribosyl)imidazole-4-carboxamido]succinate + ADP + phosphate ⇌ ATP + L-aspartate(1-) + 5-amino-1-(5-phosphonato-D-ribosyl)imidazole-4-carboxylate  (intracellular)
   Genes: LIC_RS03505 or MetaCyc_GHQI_680_MONOMER

66. 5-carboxyamino-1-(5-phospho-D-ribosyl)imidazole carboxymutase (MNXR591_i), EC 5.4.99.18
   5-amino-1-(5-phosphonato-D-ribosyl)imidazole-4-carboxylate ⇌ 5-carboxylatoamino-1-(5-O-phosphonato-D-ribosyl)imidazole(3-)  (intracellular)
   Genes: purE or MetaCyc_GHQI_2286_MONOMER

67. ATP:ADP phosphatransferase (MNXR883_i), EC 2.4.2.12, 2.7.4.6, 3.6.4.10
   ATP + ADP ⇌ ATP + ADP  (intracellular)
   Genes: LIC_RS17115 or pyk or pyk

68. ATP:AMP phosphotransferase (MNXR479_i), EC 2.7.4.3
   AMP + ATP ⇌ 2 ADP  (intracellular)
   Genes: LIC_RS14645 or MetaCyc_GHQI_2843_MONOMER

69. ATP:IDP phosphotransferase (MNXR55766_i), EC 2.7.4.6
   H(+) + ATP + IDP ⇌ ITP(3-) + ADP  (intracellular)
   Genes: LIC_RS17115

70. guanosine 3'-diphosphate 5'-triphosphate 5'-phosphohydrolase (MNXR55609_i), EC 3.6.1.11, 3.6.1.40
   2 H(+) + guanosine 3',5'-bis(diphosphate) + phosphate ⇌ H(+) + guanosine 3'-diphosphate 5'-triphosphate + H2O  (intracellular)
   Genes: LIC_RS06470

71. ATP:GTP 3'-diphosphotransferase (MNXR55610_i), EC 2.7.6.5
   H(+) + AMP + guanosine 3'-diphosphate 5'-triphosphate ⇌ ATP + GTP  (intracellular)
   Genes: LIC_RS05225

72. ATP:dIDP phosphotransferase (MNXR55758_i), EC 2.7.4.6
   dIDP + ATP ⇌ dITP + ADP  (intracellular)
   Genes: LIC_RS17115

73. ATP:adenosine 5'-phosphotransferase (MNXR486_i), EC 2.7.1.20, 2.7.1.74
   H(+) + AMP + ADP ⇌ adenosine + ATP  (intracellular)
   Genes: surE

74. Adenosine 5'-monophosphate phosphohydrolase (MNXR3880_i), EC 3.1.3.1, 3.1.3.2, 3.1.3.31, 3.1.3.5, 3.1.3.6, 3.6.1.11, 3.6.1.5, 3.6.1.9
   adenosine + phosphate ⇌ AMP + H2O  (intracellular)
   Genes: surE

75. Adenosine:phosphate alpha-D-ribosyltransferase (MNXR4522_i), EC 2.4.2.1, 2.4.2.28
   adenosine + phosphate ⇌ adenine + alpha-D-ribose 1-phosphate(2-)  (intracellular)

76. guanosine:phosphate alpha-D-ribosyltransferase (MNXR4524_i), EC 2.4.2.1, 2.4.2.15
   guanine + alpha-D-ribose 1-phosphate(2-) ⇌ guanosine + phosphate  (intracellular)

77. ATP phosphohydrolase (MNXR892_i), EC 3.6.3.6
   H2O + ATP ⇌ H(+) + ADP + phosphate  (intracellular)
   Genes: MetaCyc_GHQI_1704_MONOMER or MetaCyc_GHQI_419_MONOMER or MetaCyc_GHQI_1146_MONOMER